One subsystem of SRR9220682.asm1 (Gibbons-Lab/2021_microbiome_course_data), a genome-scale metabolic model of an organism or community that the file does not name: 14 reactions and 15 genes.
The model file names no subsystems; reactions are grouped by the subsystem or pathway that their identifiers have in BiGG, VMH, KEGG or MetaCyc, so a group may be only a fragment of its pathway.

- H2O + NAD+ + Propanal → 2 H+ + NADH + Propionate (n-C3:0) in the cytosol. Aldehyde dehydrogenase  propanal  NAD, encoded by k141_47_162. MetaNetX MNXR95751.
- Aminoacetaldehyde C2H5NO + H2O + NAD+ → Glycine + 2 H+ + NADH in the cytosol. Aldehyde dehydrogenase  aminoacetaldehyde  NAD, encoded by k141_47_162. MetaNetX MNXR95752.
- H2O + Hexanal + NAD+ → 2 H+ + Hexanoate (n-C6:0) + NADH in the cytosol. Aldehyde dehydrogenase  hexanal  NAD (EC 1.2.1.3, 1.2.1.36, 1.2.1.48, 1.2.1.5), encoded by k141_47_162. MetaNetX MNXR95758.
- L-Arabinose + H+ + NADPH ⇌ L Arabinitol + NADP+ in the cytosol. Arabinose reductase (EC 1.1.1.2, 1.1.1.21), encoded by k141_60_13. MetaNetX MNXR95911.
- Cellobiose + H2O → 2 D-Glucose in the extracellular space. Beta glucosidase  cellobiose (EC 3.2.1.21, 3.2.1.74), encoded by k141_34_12. KEGG R00306, R06104; MetaNetX MNXR96241.
- H2O + Alpha Methyl D glucoside → D-Glucose + Methanol in the extracellular space. Beta glucosidase  methyl alpha D glucoside (EC 3.2.1.21), encoded by k141_34_12. MetaNetX MNXR142673.
- H2O + Beta Methylglucoside → D-Glucose + Methanol in the extracellular space. Beta glucosidase (EC 3.2.1.21), encoded by k141_34_12. MetaNetX MNXR96248.
- Formamide + H2O → Formate + Ammonium in the cytosol. FORAMD (EC 3.5.1.49), encoded by k141_112_79. Rhea 21948, 21949; KEGG R00524; MetaNetX MNXR99615.
- ATP + D Gluconate ⇌ 6-Phospho-D-gluconate + ADP + H+ in the cytosol. Gluconokinase (EC 2.7.1.12), encoded by k141_47_136. Rhea 19433, 19434; KEGG R01737; MetaNetX MNXR100390.
- 2-Inosose + ATP → ADP + Dihydroxyacetone phosphate + 2 H+ + Malonate semialdehyde in the cytosol. Inositol catabolic reactions  lumped, encoded by k141_105_2 and k141_23_105 and k141_23_106 and k141_74_7. MetaNetX MNXR100843.
- Alpha L Arabinan + 3 H2O → 3 L-Arabinose in the extracellular space. Alpha N arabinofuranosidase, encoded by k141_67_29. MetaNetX MNXR100955.
- Dextrin + 2 H2O → 2 D-Glucose in the cytosol. Maltodextrin glucosidase  dextrin, encoded by k141_96_14. MetaNetX MNXR101624.
- H2O + Salicin 6-phosphate → 2 Hydroxymethyl phenol + D-Glucose 6-phosphate in the cytosol. Salicin 6 phosphate glucohydrolase (EC 3.2.1.86), encoded by k141_34_12 or k141_51_15 or (k141_34_12 and k141_46_29). MetaNetX MNXR95104.
- FADH2 [cytosol] + 2 H+ [extracellular space] + Menaquinone 7 [cytosol] → FAD [cytosol] + 2 H+ [cytosol] + Menaquinol 7 [cytosol]. Succinate dehydrogenase, encoded by k141_105_92 and k141_105_93. MetaNetX MNXR104631.

Subsystem: Carbohydrates and related molecules